glycine biosynthesis II in Truepera sp. bin119
Subsystem of 1919250.0 (lanl/friendlyNets), a genome-scale metabolic model of Truepera sp. bin119. It holds 3 reactions.
The model file names no subsystems; reactions are grouped by the subsystem or pathway that their identifiers have in BiGG, VMH, KEGG or MetaCyc, so a group may be only a fragment of its pathway.

1. RXN-8629 (rxn25042_c0), EC 1.8.1.4
   DIHYDROLIPOYL-GCVH + NAD -> PROTEIN-LIPOYLLYSINE + NADH + H+  (cytosol)

2. glycine:H-protein-lipoyllysine oxidoreductase (decarboxylating, acceptor-amino-methylating) (rxn19764_c0), EC 1.4.4.2
   Glycine + H+ + PROTEIN-LIPOYLLYSINE -> CO2 + AMINOMETHYLDIHYDROLIPOYL-GCVH  (cytosol)

3. [protein]-8-S-aminomethyldihydrolipoyllysine:tetrahydrofolate aminomethyltransferase (ammonia-forming) (rxn19766_c0), EC 2.1.2.10
   AMINOMETHYLDIHYDROLIPOYL-GCVH + Tetrahydrofolate -> NH3 + 5-10-Methylenetetrahydrofolate + DIHYDROLIPOYL-GCVH  (cytosol)